# Metabolic pathways - Thioalkalivibrio sulfidiphilus (part 6 of 6)
KEGG pathway tgr01100
Organism: Thioalkalivibrio sulfidiphilus (Prokaryotes > Bacteria > other Gammaproteobacteria > Thioalkalivibrio)
The steps and any description are KEGG's general ones. This genome's genes are matched to them by orthology.

Further reactions:
Nicotinate D-ribonucleotide <=> Nicotinate. Nicotinate D-ribonucleotide + Diphosphate + ADP + Orthophosphate <=> Nicotinate + 5-Phospho-alpha-D-ribose 1-diphosphate + ATP + H2O + H+ (R01724, EC 6.3.4.21). Catalysed by nicotinate phosphoribosyltransferase: Tgr7_0122.
Nicotinate <=> Nicotinamide. Nicotinamide + H2O <=> Nicotinate + Ammonia (R01268, EC 3.5.1.19). Catalysed by nicotinamidase/pyrazinamidase: Tgr7_0123.
Nicotinate D-ribonucleotide <=> Deamino-NAD+. Deamino-NAD+ + H2O <=> AMP + Nicotinate D-ribonucleotide (R03004, EC 3.6.1.9). Catalysed by nucleoside triphosphate diphosphatase: Tgr7_2504.
Nicotinate D-ribonucleotide <=> Nicotinate D-ribonucleoside. Nicotinate D-ribonucleotide + H2O <=> Nicotinate D-ribonucleoside + Orthophosphate (R03346, EC 3.1.3.5). Catalysed by 5'/3'-nucleotidase: Tgr7_1432; 5'-nucleotidase / UDP-sugar diphosphatase: Tgr7_2431.
NAD+ <=> NADP+. ATP + NAD+ <=> ADP + NADP+ (R00104, EC 2.7.1.23). Catalysed by NAD+ kinase: Tgr7_0969.
NAD+ <=> NADP+. NADPH + NAD+ + H+ <=> NADP+ + NADH + H+ (R13176, EC 7.1.1.1). Catalysed by proton-translocating NAD(P)+ transhydrogenase subunit alpha: Tgr7_0268, Tgr7_0269; proton-translocating NAD(P)+ transhydrogenase subunit beta: Tgr7_0270.
dGDP <=> dGTP. dGTP + Pyruvate <=> dGDP + Phosphoenolpyruvate (R01858, EC 2.7.1.40). Catalysed by pyruvate kinase: Tgr7_2890, Tgr7_3178.
dGDP <=> dGMP. ATP + dGMP <=> ADP + dGDP (R02090, EC 2.7.4.8). Catalysed by guanylate kinase: Tgr7_3187.
dCDP <=> dCMP. ATP + dCMP <=> ADP + dCDP (R01665, EC 2.7.4.25). Catalysed by CMP/dCMP kinase: Tgr7_1542.
dCDP <=> dCMP. dCDP + H2O <=> dCMP + Orthophosphate (R01667, EC 3.6.1.12). Catalysed by dCTP diphosphatase: Tgr7_0591.
L-Alanine <=> Pyruvate. L-Alanine + NAD+ + H2O <=> Pyruvate + Ammonia + NADH + H+ (R00396, EC 1.4.1.1). Catalysed by alanine dehydrogenase: Tgr7_2005.
L-Alanine <=> D-Alanine (R00401, EC 5.1.1.1). Catalysed by alanine racemase: Tgr7_0928.
4-Guanidinobutanamide <=> 4-Guanidinobutanoate. 4-Guanidinobutanamide + H2O <=> 4-Guanidinobutanoate + Ammonia (R03180, EC 3.5.1.4). Catalysed by amidase: Tgr7_3117.
D-Arginine <=> 5-Guanidino-2-oxopentanoate. D-Arginine + 2-Oxo acid <=> 5-Guanidino-2-oxopentanoate + D-Amino acid (R02924, EC 2.6.1.21). Catalysed by D-alanine transaminase: Tgr7_2706.
Indole <=> L-Tryptophan. L-Serine + Indole <=> L-Tryptophan + H2O (R00674, EC 4.2.1.20). Catalysed by tryptophan synthase alpha chain: Tgr7_1254; tryptophan synthase beta chain: Tgr7_1253; tryptophan synthase beta chain: Tgr7_1594.
Thymine <=> Thymidine. Thymidine + Orthophosphate <=> Thymine + 2-Deoxy-D-ribose 1-phosphate (R01570, EC 2.4.2.2). Catalysed by purine/pyrimidine-nucleoside phosphorylase: Tgr7_0015.
dTTP <=> dTMP. dTTP + H2O <=> dTMP + Diphosphate (R11323, EC 3.6.1.9, 3.6.1.-). Catalysed by nucleoside triphosphate diphosphatase: Tgr7_2504; nucleoside triphosphate pyrophosphatase: Tgr7_2272.
Thymidine <=> dTMP. dTMP + H2O <=> Thymidine + Orthophosphate (R01569, EC 3.1.3.5). Catalysed by 5'/3'-nucleotidase: Tgr7_1432; 5'-nucleotidase / UDP-sugar diphosphatase: Tgr7_2431.
7,8-Diaminononanoate <=> 8-Amino-7-(carboxyamino)nonanoate. 7,8-Diaminononanoate + CO2 <=> 8-Amino-7-(carboxyamino)nonanoate (R12933, EC 6.3.3.3). Catalysed by dethiobiotin synthetase: Tgr7_2887.
Biotin <=> Biotinyl-5'-AMP. ATP + Biotin <=> Diphosphate + Biotinyl-5'-AMP (R01074, EC 6.3.4.15). Catalysed by BirA family transcriptional regulator, biotin operon repressor / biotin---[acetyl-CoA-carboxylase] ligase: Tgr7_2403.
Biotinyl-5'-AMP <=> Holo-[carboxylase]. Biotinyl-5'-AMP + Apo-[carboxylase] <=> AMP + Holo-[carboxylase] (R05145, EC 6.3.4.15). Catalysed by BirA family transcriptional regulator, biotin operon repressor / biotin---[acetyl-CoA-carboxylase] ligase: Tgr7_2403.
Urea <=> Urea-1-carboxylate. ATP + Urea + HCO3- <=> ADP + Orthophosphate + Urea-1-carboxylate (R00774, EC 6.3.4.6). Catalysed by urea/guanidine carboxylase: Tgr7_3089.
Urea-1-carboxylate <=> CO2. Urea-1-carboxylate + H2O <=> 2 CO2 + 2 Ammonia (R00005, EC 3.5.1.54). Catalysed by allophanate hydrolase: Tgr7_3090.
Urea <=> HCO3-. Urea + 2 H2O <=> HCO3- + 2 Ammonia (R13420, EC 3.5.1.5). Catalysed by urease subunit alpha: Tgr7_3104; urease subunit beta: Tgr7_3103; urease subunit gamma: Tgr7_3102.
HCO3- <=> CO2. HCO3- + H+ <=> CO2 + H2O (R10092, EC 4.2.1.1). Catalysed by carbonic anhydrase: Tgr7_1442; carbonic anhydrase: Tgr7_3200.
Maltose <=> D-Glucose. Amylose + n D-Glucose <=> n Maltose (R05196, EC 2.4.1.25). Catalysed by 4-alpha-glucanotransferase: Tgr7_2071.
S-Adenosyl-L-homocysteine <=> S-Inosyl-L-homocysteine. S-Adenosyl-L-homocysteine + H2O <=> S-Inosyl-L-homocysteine + Ammonia (R00193, EC 3.5.4.28). Catalysed by 5-methylthioadenosine/S-adenosylhomocysteine deaminase: Tgr7_1531.
7,8-Dihydrobiopterin <=> Biopterin. 7,8-Dihydrobiopterin + NADP+ <=> Biopterin + NADPH + H+ (R12644, EC 1.5.1.33). Catalysed by pteridine reductase: Tgr7_0328.
Tetrahydrobiopterin <=> Biopterin. Tetrahydrobiopterin + 2 NADP+ <=> Biopterin + 2 NADPH + 2 H+ (R01812, EC 1.5.1.33). Catalysed by pteridine reductase: Tgr7_0328.
4a-Hydroxytetrahydrobiopterin <=> Dihydrobiopterin. 4a-Hydroxytetrahydrobiopterin <=> Dihydrobiopterin + H2O (R04734, EC 4.2.1.96). Catalysed by 4a-hydroxytetrahydrobiopterin dehydratase: Tgr7_2582, Tgr7_3193.
Tetrahydrobiopterin <=> 7,8-Dihydrobiopterin. Tetrahydrobiopterin + NADP+ <=> 7,8-Dihydrobiopterin + NADPH + H+ (R11765, EC 1.5.1.3, 1.5.1.33). Catalysed by dihydrofolate reductase: Tgr7_2748; pteridine reductase: Tgr7_0328.
O-Acetyl-L-serine <=> S-Sulfo-L-cysteine. O-Acetyl-L-serine + Thiosulfate <=> S-Sulfo-L-cysteine + Acetate (R03132, EC 2.5.1.144). Catalysed by S-sulfo-L-cysteine synthase (O-acetyl-L-serine-dependent): Tgr7_1100.
Reduced FMN <=> Prenylated FMNH2. Dimethylallyl phosphate + Reduced FMN <=> Prenylated FMNH2 + Orthophosphate (R11225, EC 2.5.1.129). Catalysed by flavin prenyltransferase: Tgr7_2428.
Methylamine <=> N-Methyl-L-glutamate. Methylamine + L-Glutamate <=> Ammonia + N-Methyl-L-glutamate (R01586, EC 2.1.1.21). Catalysed by methylamine---glutamate N-methyltransferase subunit A: Tgr7_1699; methylamine---glutamate N-methyltransferase subunit B: Tgr7_1700; methylamine---glutamate N-methyltransferase subunit C: Tgr7_0489, Tgr7_1701.
Molybdoenzyme molybdenum cofactor <=> Guanylyl molybdenum cofactor. Molybdoenzyme molybdenum cofactor + GTP <=> Guanylyl molybdenum cofactor + Diphosphate (R11581, EC 2.7.7.77). Catalysed by molybdenum cofactor guanylyltransferase: Tgr7_2130.
Sarcosine <=> Betaine. 2 S-Adenosyl-L-methionine + Sarcosine <=> 2 S-Adenosyl-L-homocysteine + Betaine (R10061, EC 2.1.1.157). Catalysed by sarcosine/dimethylglycine N-methyltransferase: Tgr7_1180.
Propanoate <=> Propanoyl-CoA. ATP + Propanoate + CoA <=> AMP + Diphosphate + Propanoyl-CoA (R00925, EC 6.2.1.1, 6.2.1.17). Catalysed by acetyl-CoA synthetase: Tgr7_1019; propionyl-CoA synthetase: Tgr7_1511.
D-Tagatose 6-phosphate <=> D-Tagatose 1,6-bisphosphate. D-Tagatose 6-phosphate + ATP <=> D-Tagatose 1,6-bisphosphate + ADP (R03236, EC 2.7.1.11). Catalysed by ATP-dependent phosphofructokinase / diphosphate-dependent phosphofructokinase: Tgr7_0282, Tgr7_0355.
myo-Inositol 4-phosphate <=> myo-Inositol. myo-Inositol 4-phosphate + H2O <=> myo-Inositol + Orthophosphate (R01186, EC 3.1.3.25). Catalysed by myo-inositol-1(or 4)-monophosphatase: Tgr7_0673, Tgr7_2063.
N-Carbamoylputrescine <=> Putrescine. N-Carbamoylputrescine + H2O <=> Putrescine + CO2 + Ammonia (R01152, EC 3.5.1.53). Catalysed by N-carbamoylputrescine amidase: Tgr7_1361.
Creatinine <=> Creatine. Creatinine + H2O <=> Creatine (R01884, EC 3.5.2.10). Catalysed by creatinine amidohydrolase: Tgr7_3084.
N-Methylhydantoin <=> N-Carbamoylsarcosine. ATP + N-Methylhydantoin + 2 H2O <=> ADP + Orthophosphate + N-Carbamoylsarcosine (R03187, EC 3.5.2.14). Catalysed by N-methylhydantoinase A: Tgr7_0321; N-methylhydantoinase B: Tgr7_2462.
3'-Phosphoadenylyl sulfate <=> Adenylyl sulfate. 3'-Phosphoadenylyl sulfate + H2O <=> Adenylyl sulfate + Orthophosphate (R00508, EC 3.1.3.7). Catalysed by 3'(2'), 5'-bisphosphate nucleotidase: Tgr7_2932.
Raffinose <=> Melibiose. Raffinose + H2O <=> Melibiose + D-Fructose (R02410, EC 3.2.1.26). Catalysed by beta-fructofuranosidase: Tgr7_0707.
Stachyose <=> D-Gal alpha 1->6D-Gal alpha 1->6D-Glucose. Stachyose + H2O <=> D-Gal alpha 1->6D-Gal alpha 1->6D-Glucose + D-Fructose (R03635, EC 3.2.1.26). Catalysed by beta-fructofuranosidase: Tgr7_0707.
sn-Glycerol 3-phosphate <=> Glycerone phosphate. sn-Glycerol 3-phosphate + NAD+ <=> Glycerone phosphate + NADH + H+ (R00842, EC 1.1.1.94). Catalysed by glycerol-3-phosphate dehydrogenase (NAD(P)+): Tgr7_3281.
sn-Glycerol 3-phosphate <=> Glycerone phosphate. sn-Glycerol 3-phosphate + NADP+ <=> Glycerone phosphate + NADPH + H+ (R00844, EC 1.1.1.94). Catalysed by glycerol-3-phosphate dehydrogenase (NAD(P)+): Tgr7_3281.
sn-Glycerol 3-phosphate <=> Glycerone phosphate. sn-Glycerol 3-phosphate + FAD <=> Glycerone phosphate + FADH2 (R00848, EC 1.1.5.3). Catalysed by glycerol-3-phosphate dehydrogenase subunit C: Tgr7_0836.
sn-Glycerol 3-phosphate <=> 1-Acyl-sn-glycerol 3-phosphate. Acyl phosphate + sn-Glycerol 3-phosphate <=> 1-Acyl-sn-glycerol 3-phosphate + Orthophosphate (R12241, EC 2.3.1.275). Catalysed by acyl phosphate:glycerol-3-phosphate acyltransferase: Tgr7_3015.
1,2-Diacyl-sn-glycerol <=> Phosphatidate. ATP + 1,2-Diacyl-sn-glycerol <=> ADP + Phosphatidate (R02240, EC 2.7.1.107). Catalysed by diacylglycerol kinase (ATP): Tgr7_2754.
1,2-Diacyl-sn-glycerol <=> 1,2-Diacyl-3-alpha-D-glucosyl-sn-glycerol. UDP-glucose + 1,2-Diacyl-sn-glycerol <=> UDP + 1,2-Diacyl-3-alpha-D-glucosyl-sn-glycerol (R10850, EC 2.4.1.337). Catalysed by 1,2-diacylglycerol 3-alpha-glucosyltransferase: Tgr7_1999.
[Glycine cleavage system H]-N6-octanoyl-L-lysine <=> Dihydrolipoylprotein (R12691). Catalysed by lipoyl synthase: Tgr7_2207; lipoyl synthase: Tgr7_2204.
3-(Methylthio)propanoate <=> 1,2-Dihydroxy-5-(methylthio)pent-1-en-3-one. 1,2-Dihydroxy-5-(methylthio)pent-1-en-3-one + Oxygen <=> 3-(Methylthio)propanoate + Formate + CO (R07363, EC 1.13.11.53). Catalysed by 1,2-dihydroxy-3-keto-5-methylthiopentene dioxygenase: Tgr7_2624.
CDP-diacylglycerol <=> Phosphatidylglycerophosphate. CDP-diacylglycerol + sn-Glycerol 3-phosphate <=> CMP + Phosphatidylglycerophosphate (R01801, EC 2.7.8.5). Catalysed by CDP-diacylglycerol---glycerol-3-phosphate 3-phosphatidyltransferase: Tgr7_1906.
Phosphatidylglycerophosphate <=> Phosphatidylglycerol. Phosphatidylglycerophosphate + H2O <=> Phosphatidylglycerol + Orthophosphate (R02029, EC 3.1.3.27). Catalysed by phosphatidylglycerophosphatase A: Tgr7_1565.
CDP-diacylglycerol + Phosphatidylglycerol <=> Cardiolipin. Phosphatidylglycerol + CDP-diacylglycerol <=> Cardiolipin + CMP (R02030, EC 2.7.8.41). Catalysed by cardiolipin synthase (CMP-forming): Tgr7_2251.
Cardiolipin <=> Phosphatidylglycerol. 2 Phosphatidylglycerol <=> Cardiolipin + Glycerol (R07390, EC 2.7.8.-). Catalysed by cardiolipin synthase A/B: Tgr7_1962, Tgr7_2449, Tgr7_2511.
D-Glucose 6-phosphate <=> D-Glucose. ATP + D-Glucose <=> ADP + D-Glucose 6-phosphate (R00299, EC 2.7.1.2). Catalysed by glucokinase: Tgr7_2721.
D-Glucose 6-phosphate <=> D-Fructose 6-phosphate (R00771, EC 5.3.1.9). Catalysed by glucose-6-phosphate isomerase: Tgr7_0871.
D-Ornithine <=> 5-Amino-2-oxopentanoic acid. D-Ornithine + 2-Oxo acid <=> 5-Amino-2-oxopentanoic acid + D-Amino acid (R02459, EC 2.6.1.21). Catalysed by D-alanine transaminase: Tgr7_2706.
Glutathione <=> Cys-Gly. Glutathione + H2O <=> Cys-Gly + L-Glutamate (R00494, EC 3.4.19.13). Catalysed by gamma-glutamyltranspeptidase / glutathione hydrolase: Tgr7_0300.
Cys-Gly <=> Glycine + L-Cysteine. Cys-Gly + H2O <=> L-Cysteine + Glycine (R00899, EC 3.4.11.1, 3.4.11.2). Catalysed by leucyl aminopeptidase: Tgr7_1858, Tgr7_2140; aminopeptidase N: Tgr7_0714.
Glutathione <=> (5-L-Glutamyl)-L-amino acid. Glutathione + L-Amino acid <=> Cys-Gly + (5-L-Glutamyl)-L-amino acid (R01262, EC 2.3.2.2). Catalysed by gamma-glutamyltranspeptidase / glutathione hydrolase: Tgr7_0300.
Glutathione <=> R-S-Glutathione. RX + Glutathione <=> Halide + R-S-Glutathione (R03522, EC 2.5.1.18). Catalysed by glutathione S-transferase: Tgr7_0885.
R-S-Glutathione <=> R-S-Cysteinylglycine. R-S-Glutathione + H2O <=> R-S-Cysteinylglycine + L-Glutamate (R03916, EC 2.3.2.2). Catalysed by gamma-glutamyltranspeptidase / glutathione hydrolase: Tgr7_0300.
R-S-Cysteinylglycine <=> S-Substituted L-cysteine. R-S-Cysteinylglycine + H2O <=> S-Substituted L-cysteine + Glycine (R04951, EC 3.4.11.1, 3.4.11.2). Catalysed by leucyl aminopeptidase: Tgr7_1858, Tgr7_2140; aminopeptidase N: Tgr7_0714.
Glutathione disulfide <=> Glutathione. 2 Glutathione + NADP+ <=> Glutathione disulfide + NADPH + H+ (R00115, EC 1.8.1.7). Catalysed by glutathione reductase (NADPH): Tgr7_0127.
Glutathione disulfide <=> Glutathione. Hydrogen peroxide + 2 Glutathione <=> Glutathione disulfide + 2 H2O (R00274, EC 1.11.1.9). Catalysed by glutathione peroxidase: Tgr7_1391.
L-Fuculose 1-phosphate <=> Glycerone phosphate. L-Fuculose 1-phosphate <=> Glycerone phosphate + (S)-Lactaldehyde (R02262, EC 4.1.2.17). Catalysed by L-fuculose-phosphate aldolase: Tgr7_1228.
Peptide <=> L-Proline. Peptide + H2O <=> L-Proline + Peptide (R00135, EC 3.4.11.5). Catalysed by proline iminopeptidase: Tgr7_0208, Tgr7_1823.
Trithionate <=> HSO3-. Trithionate + HO- + NAD+ + 2 H2O <=> 3 HSO3- + NADH + H+ (R00295, EC 1.8.1.22). Catalysed by dissimilatory sulfite reductase alpha subunit: Tgr7_2185; dissimilatory sulfite reductase beta subunit: Tgr7_2186; dissimilatory sulfite reductase flavoprotein subunit: Tgr7_2193.
L-Asparagine <=> L-Aspartate. L-Asparagine + H2O <=> L-Aspartate + Ammonia (R00485, EC 3.5.1.1). Catalysed by L-asparaginase / beta-aspartyl-peptidase: Tgr7_0555.
Formamide <=> Ammonia. Formamide + H2O <=> Formate + Ammonia (R00524, EC 3.5.1.49). Catalysed by formamidase: Tgr7_3110.
L-Asparagine <=> L-Aspartate. ATP + L-Aspartate + L-Glutamine + H2O <=> AMP + Diphosphate + L-Asparagine + L-Glutamate (R00578, EC 6.3.5.4). Catalysed by asparagine synthase (glutamine-hydrolysing): Tgr7_0185, Tgr7_2360, Tgr7_2387, Tgr7_2461.
ITP <=> IMP. ITP + H2O <=> IMP + Diphosphate (R00720, EC 3.6.1.66). Catalysed by XTP/dITP diphosphohydrolase: Tgr7_2961; nucleoside triphosphate diphosphatase: Tgr7_2504.
ITP <=> IDP. ATP + IDP <=> ADP + ITP (R00722, EC 2.7.4.6). Catalysed by nucleoside-diphosphate kinase: Tgr7_2052.
Sucrose 6'-phosphate <=> UDP-glucose. UDP-glucose + D-Fructose 6-phosphate <=> UDP + Sucrose 6'-phosphate (R00766, EC 2.4.1.14). Catalysed by sucrose-phosphate synthase: Tgr7_0708.
ADP-ribose <=> D-Ribose 5-phosphate. ADP-ribose + H2O <=> AMP + D-Ribose 5-phosphate (R01054, EC 3.6.1.13, 3.6.1.-). Catalysed by ADP-ribose diphosphatase: Tgr7_1377; ADP compounds hydrolase: Tgr7_2931.
Acyl-[acyl-carrier protein] <=> trans-2,3-Dehydroacyl-[acyl-carrier protein]. Acyl-[acyl-carrier protein] + NADP+ <=> trans-2,3-Dehydroacyl-[acyl-carrier protein] + NADPH + H+ (R01404, EC 1.3.1.10). Catalysed by enoyl-[acyl-carrier protein] reductase I: Tgr7_0946.
Cob(I)alamin <=> Cobamide coenzyme. ATP + Cob(I)alamin <=> Triphosphate + Cobamide coenzyme (R01492, EC 2.5.1.17). Catalysed by cob(I)alamin adenosyltransferase: Tgr7_2647.
Deoxycytidine <=> dCMP. dCMP + H2O <=> Deoxycytidine + Orthophosphate (R01664, EC 3.1.3.5). Catalysed by 5'/3'-nucleotidase: Tgr7_1432; 5'-nucleotidase / UDP-sugar diphosphatase: Tgr7_2431.
O-Acetyl-L-homoserine <=> L-Homoserine. Acetyl-CoA + L-Homoserine <=> CoA + O-Acetyl-L-homoserine (R01776, EC 2.3.1.31). Catalysed by homoserine O-succinyltransferase/O-acetyltransferase: Tgr7_0495.
Nicotinamide-beta-riboside <=> Nicotinamide D-ribonucleotide. Nicotinamide D-ribonucleotide + H2O <=> Nicotinamide-beta-riboside + Orthophosphate (R02323, EC 3.1.3.5). Catalysed by 5'/3'-nucleotidase: Tgr7_1432; 5'-nucleotidase / UDP-sugar diphosphatase: Tgr7_2431.
Nicotinamide D-ribonucleotide <=> NAD+. NAD+ + H2O <=> AMP + Nicotinamide D-ribonucleotide (R00103, EC 3.6.1.9). Catalysed by nucleoside triphosphate diphosphatase: Tgr7_2504.
Nicotinamide D-ribonucleotide <=> NAD+. ATP + Nicotinamide D-ribonucleotide <=> Diphosphate + NAD+ (R00137, EC 2.7.7.18). Catalysed by nicotinate-nucleotide adenylyltransferase: Tgr7_2275.
Nicotinamide D-ribonucleotide <=> Nicotinate D-ribonucleotide. Nicotinamide D-ribonucleotide + H2O <=> Nicotinate D-ribonucleotide + Ammonia (R02322, EC 3.5.1.42). Catalysed by nicotinamide-nucleotide amidase: Tgr7_1285.
Deoxyuridine <=> dUMP. dUMP + H2O <=> Deoxyuridine + Orthophosphate (R02102, EC 3.1.3.5). Catalysed by 5'/3'-nucleotidase: Tgr7_1432; 5'-nucleotidase / UDP-sugar diphosphatase: Tgr7_2431.
(R)-S-Lactoylglutathione <=> Methylglyoxal. (R)-S-Lactoylglutathione <=> Glutathione + Methylglyoxal (R02530, EC 4.4.1.5). Catalysed by lactoylglutathione lyase: Tgr7_0016.
beta-D-Fructose 6-phosphate <=> alpha-D-Glucose 6-phosphate. alpha-D-Glucose 6-phosphate <=> beta-D-Fructose 6-phosphate (R02740, EC 5.3.1.9). Catalysed by glucose-6-phosphate isomerase: Tgr7_0871.
3-Oxoacyl-[acyl-carrier protein] <=> (3R)-3-Hydroxyacyl-[acyl-carrier protein]. (3R)-3-Hydroxyacyl-[acyl-carrier protein] + NADP+ <=> 3-Oxoacyl-[acyl-carrier protein] + NADPH + H+ (R02767, EC 1.1.1.100). Catalysed by 3-oxoacyl-[acyl-carrier protein] reductase: Tgr7_0904, Tgr7_1835.
(3R)-3-Hydroxyacyl-[acyl-carrier protein] <=> trans-2,3-Dehydroacyl-[acyl-carrier protein]. (3R)-3-Hydroxyacyl-[acyl-carrier protein] <=> trans-2,3-Dehydroacyl-[acyl-carrier protein] + H2O (R10208, EC 4.2.1.59). Catalysed by 3-hydroxyacyl-[acyl-carrier protein] dehydratase / trans-2-decenoyl-[acyl-carrier protein] isomerase: Tgr7_2538; 3-hydroxyacyl-[acyl-carrier-protein] dehydratase: Tgr7_1170.
UDP-N-acetylmuramoyl-L-alanine <=> UDP-N-acetylmuramoyl-L-alanyl-D-glutamate. ATP + UDP-N-acetylmuramoyl-L-alanine + D-Glutamate <=> ADP + Orthophosphate + UDP-N-acetylmuramoyl-L-alanyl-D-glutamate (R02783, EC 6.3.2.9). Catalysed by UDP-N-acetylmuramoylalanine--D-glutamate ligase: Tgr7_0767.
UDP-N-acetylmuramoyl-L-alanyl-gamma-D-glutamyl-L-lysine <=> UDPMurNAc(oyl-L-Ala-D-gamma-Glu-L-Lys-D-Ala-D-Ala). ATP + UDP-N-acetylmuramoyl-L-alanyl-gamma-D-glutamyl-L-lysine + D-Alanyl-D-alanine <=> ADP + Orthophosphate + UDPMurNAc(oyl-L-Ala-D-gamma-Glu-L-Lys-D-Ala-D-Ala) (R04573, EC 6.3.2.10). Catalysed by UDP-N-acetylmuramoyl-tripeptide--D-alanyl-D-alanine ligase: Tgr7_0765.
UDPMurNAc(oyl-L-Ala-D-gamma-Glu-L-Lys-D-Ala-D-Ala) <=> MurAc(oyl-L-Ala-D-gamma-Glu-L-Lys-D-Ala-D-Ala)-diphospho-undecaprenol. UDPMurNAc(oyl-L-Ala-D-gamma-Glu-L-Lys-D-Ala-D-Ala) + di-trans,poly-cis-Undecaprenyl phosphate <=> UMP + MurAc(oyl-L-Ala-D-gamma-Glu-L-Lys-D-Ala-D-Ala)-diphospho-undecaprenol (R05629, EC 2.7.8.13). Catalysed by phospho-N-acetylmuramoyl-pentapeptide-transferase: Tgr7_0766.
MurAc(oyl-L-Ala-D-gamma-Glu-L-Lys-D-Ala-D-Ala)-diphospho-undecaprenol <=> Undecaprenyl-diphospho-N-acetylmuramoyl-(N-acetylglucosamine)-L-alanyl-gamma-D-glutamyl-L-lysyl-D-alanyl-D-alanine. MurAc(oyl-L-Ala-D-gamma-Glu-L-Lys-D-Ala-D-Ala)-diphospho-undecaprenol + UDP-N-acetyl-alpha-D-glucosamine <=> Undecaprenyl-diphospho-N-acetylmuramoyl-(N-acetylglucosamine)-L-alanyl-gamma-D-glutamyl-L-lysyl-D-alanyl-D-alanine + UDP (R05662, EC 2.4.1.227). Catalysed by UDP-N-acetylglucosamine--N-acetylmuramyl-(pentapeptide) pyrophosphoryl-undecaprenol N-acetylglucosamine transferase: Tgr7_0769.
XTP <=> Xanthosine 5'-phosphate. XTP + H2O <=> Xanthosine 5'-phosphate + Diphosphate (R02720, EC 3.6.1.66). Catalysed by XTP/dITP diphosphohydrolase: Tgr7_2961.
Pantetheine <=> Pantetheine 4'-phosphate. ATP + Pantetheine <=> ADP + Pantetheine 4'-phosphate (R02971, EC 2.7.1.33). Catalysed by type III pantothenate kinase: Tgr7_2402.
3-Mercaptolactate <=> Mercaptopyruvate. 3-Mercaptolactate + NAD+ <=> Mercaptopyruvate + NADH + H+ (R03104, EC 1.1.1.27). Catalysed by L-lactate dehydrogenase: Tgr7_1919.
UDP-N-acetylmuramoyl-L-alanine <=> UDP-N-acetylmuramate. ATP + UDP-N-acetylmuramate + L-Alanine <=> ADP + Orthophosphate + UDP-N-acetylmuramoyl-L-alanine (R03193, EC 6.3.2.8). Catalysed by UDP-N-acetylmuramate--alanine ligase: Tgr7_0770.
2-Carboxy-2,5-dihydro-5-oxofuran-2-acetate <=> 2-Oxo-2,3-dihydrofuran-5-acetate. 2-Carboxy-2,5-dihydro-5-oxofuran-2-acetate <=> 2-Oxo-2,3-dihydrofuran-5-acetate + CO2 (R03470, EC 4.1.1.44). Catalysed by 4-carboxymuconolactone decarboxylase: Tgr7_1473.
3'-AMP <=> Adenosine. 3'-AMP + H2O <=> Adenosine + Orthophosphate (R01562, EC 3.1.3.6). Catalysed by 5'/3'-nucleotidase: Tgr7_1432.
3'-UMP <=> Uridine. 3'-UMP + H2O <=> Uridine + Orthophosphate (R01877, EC 3.1.3.6). Catalysed by 5'/3'-nucleotidase: Tgr7_1432.
Carbamate <=> Carbamoyl phosphate. ATP + Carbamate <=> ADP + Carbamoyl phosphate (R01395, EC 6.3.5.5). Catalysed by carbamoyl-phosphate synthase large subunit: Tgr7_0977; carbamoyl-phosphate synthase small subunit: Tgr7_0975.
Phylloquinone <=> Phylloquinol. Phylloquinone + NADH + H+ <=> Phylloquinol + NAD+ (R03816, EC 1.6.5.2). Catalysed by NAD(P)H dehydrogenase (quinone): Tgr7_1683, Tgr7_2247.
Glutaminyl-tRNA <=> L-Glutamyl-tRNA(Gln). Glutaminyl-tRNA + L-Glutamate + Orthophosphate + ADP <=> L-Glutamyl-tRNA(Gln) + L-Glutamine + ATP + H2O (R03905, EC 6.3.5.7). Catalysed by aspartyl-tRNA(Asn)/glutamyl-tRNA(Gln) amidotransferase subunit A: Tgr7_0516; aspartyl-tRNA(Asn)/glutamyl-tRNA(Gln) amidotransferase subunit B: Tgr7_0517; aspartyl-tRNA(Asn)/glutamyl-tRNA(Gln) amidotransferase subunit C: Tgr7_0515.
L-Glutamyl-tRNA(Gln) <=> L-Glutamate. ATP + L-Glutamate + tRNA(Gln) <=> AMP + Diphosphate + L-Glutamyl-tRNA(Gln) (R03651, EC 6.1.1.24). Catalysed by nondiscriminating glutamyl-tRNA synthetase: Tgr7_0935.
3'-CMP <=> Cytidine. 3'-CMP + H2O <=> Cytidine + Orthophosphate (R02370, EC 3.1.3.6). Catalysed by 5'/3'-nucleotidase: Tgr7_1432.
Selenohomocysteine <=> L-Selenomethionine. Selenohomocysteine + 5-Methyltetrahydropteroyltri-L-glutamate <=> L-Selenomethionine + Tetrahydropteroyltri-L-glutamate (R09365, EC 2.1.1.13, 2.1.1.14). Catalysed by 5-methyltetrahydrofolate--homocysteine methyltransferase: Tgr7_0650; 5-methyltetrahydropteroyltriglutamate--homocysteine methyltransferase: Tgr7_0306, Tgr7_0616.
L-Selenomethionine <=> Selenomethionyl-tRNA(Met). ATP + L-Selenomethionine + tRNA(Met) <=> AMP + Diphosphate + Selenomethionyl-tRNA(Met) (R04773, EC 6.1.1.10). Catalysed by methionyl-tRNA synthetase: Tgr7_2622.
Guanosine 3'-phosphate <=> Guanosine. Guanosine 3'-phosphate + H2O <=> Guanosine + Orthophosphate (R02148, EC 3.1.3.6). Catalysed by 5'/3'-nucleotidase: Tgr7_1432.
cis-2-Chloro-4-carboxymethylenebut-2-en-1,4-olide <=> 2-Chloromaleylacetate. cis-2-Chloro-4-carboxymethylenebut-2-en-1,4-olide + H2O <=> 2-Chloromaleylacetate (R05511, EC 3.1.1.45). Catalysed by carboxymethylenebutenolidase: Tgr7_0666.
(R)-Lipoate <=> Lipoyl-AMP. ATP + (R)-Lipoate <=> Diphosphate + Lipoyl-AMP (R07770, EC 6.3.1.20). Catalysed by lipoate---protein ligase: Tgr7_2206.
4-Fluoromuconolactone <=> 2-Maleylacetate. 4-Fluoromuconolactone + H2O <=> 2-Maleylacetate + Hydrofluoric acid (R08121, EC 3.1.1.45). Catalysed by carboxymethylenebutenolidase: Tgr7_0666.
(S)-2-Aminobutanoate <=> 2-Oxobutanoate. (S)-2-Aminobutanoate + 2-Oxoglutarate <=> 2-Oxobutanoate + L-Glutamate (R10991, EC 2.6.1.42). Catalysed by branched-chain amino acid aminotransferase: Tgr7_0464.
(S)-2-Aminobutanoate <=> gamma-L-Glutamyl-L-2-aminobutyrate. ATP + L-Glutamate + (S)-2-Aminobutanoate <=> ADP + Orthophosphate + gamma-L-Glutamyl-L-2-aminobutyrate (R10993, EC 6.3.2.2). Catalysed by glutamate---cysteine ligase: Tgr7_0696.
gamma-L-Glutamyl-L-2-aminobutyrate <=> Ophthalmate. ATP + gamma-L-Glutamyl-L-2-aminobutyrate + Glycine <=> ADP + Orthophosphate + Ophthalmate (R10994, EC 6.3.2.3). Catalysed by glutathione synthase: Tgr7_2905.
(R)-Lipoate <=> Enzyme N6-(lipoyl)lysine. ATP + (R)-Lipoate + [Lipoyl-carrier protein]-L-lysine <=> Protein N6-(lipoyl)lysine + AMP + Diphosphate (R11143, EC 6.3.1.20). Catalysed by lipoate---protein ligase: Tgr7_2206.
H. pylori KDO2-lipid IVA <=> Stearoyl-KDO2-lipid IVA. Octadecanoyl-[acyl-carrier protein] + H. pylori KDO2-lipid IVA <=> Stearoyl-KDO2-lipid IVA + Acyl-carrier protein (R12193, EC 2.3.1.-). Catalysed by Kdo2-lipid IVA lauroyltransferase/acyltransferase: Tgr7_0206, Tgr7_0480.
Acyl-[acyl-carrier protein] <=> Acyl phosphate. Acyl-[acyl-carrier protein] + Orthophosphate <=> Acyl phosphate + Acyl-carrier protein (R12240, EC 2.3.1.274). Catalysed by phosphate acyltransferase: Tgr7_1912.
(R)-Lipoate <=> Lipoylprotein. ATP + (R)-Lipoate + Glycine cleavage system H <=> Lipoylprotein + AMP + Diphosphate (R12433, EC 6.3.1.20). Catalysed by lipoate---protein ligase: Tgr7_2206.
Dihydrolipoate <=> Dihydrolipoyl-AMP. ATP + Dihydrolipoate <=> Dihydrolipoyl-AMP + Diphosphate (R12434). Catalysed by lipoate---protein ligase: Tgr7_2206.
Acyl-[acyl-carrier protein] + Malonyl-[acyl-carrier protein] <=> 3-Oxoacyl-[acyl-carrier protein] + CO2 + Acyl-carrier protein (R02768, EC 2.3.1.179). Catalysed by 3-oxoacyl-[acyl-carrier-protein] synthase II: Tgr7_1833.

Other genes on the map:
Tgr7_0631: cytochrome c oxidase, cbb3-type, subunit I [K00404; EC 7.1.1.9]
Tgr7_3000: cytochrome c oxidase cbb3-type, subunit I [K00404; EC 7.1.1.9]
Tgr7_0632: cytochrome c oxidase, cbb3-type, subunit II [K00405]
Tgr7_2999: cytochrome c oxidase, cbb3-type, subunit II [K00405]
Tgr7_0634: cytochrome c oxidase, cbb3-type, subunit III [K00406]
Tgr7_2997: cytochrome c oxidase cbb3-type, subunit III [K00406]
Tgr7_0633: Cbb3-type cytochrome oxidase component [K00407]
Tgr7_0749: ubiquinol-cytochrome c reductase, iron-sulfur subunit [K00411; EC 7.1.1.8]
Tgr7_1198: hypothetical protein [K00411; EC 7.1.1.8]
Tgr7_0750: Cytochrome b/b6 domain protein [K00412]
Tgr7_0751: cytochrome c1 [K00413]
Tgr7_1612: Stearoyl-CoA 9-desaturase [K00507; EC 1.14.19.1]
Tgr7_3311: F0F1 ATP synthase subunit A [K02108]
Tgr7_3309: F0F1 ATP synthase subunit B [K02109]
Tgr7_3310: F0F1 ATP synthase subunit C [K02110]
Tgr7_3307: H(+)-transporting two-sector ATPase [K02111; EC 7.1.2.2, 7.2.2.1]
Tgr7_3305: F0F1 ATP synthase subunit beta [K02112; EC 7.1.2.2, 7.2.2.1]
Tgr7_3308: H(+)-transporting two-sector ATPase [K02113]
Tgr7_3304: F0F1 ATP synthase subunit epsilon [K02114]
Tgr7_3306: H(+)-transporting two-sector ATPase [K02115]
Tgr7_3008: cytochrome c oxidase assembly protein [K02258]
Tgr7_3002: conserved hypothetical protein [K02274; EC 7.1.1.9]
Tgr7_3010: Cytochrome-c oxidase [K02274; EC 7.1.1.9]
Tgr7_3011: Cytochrome-c oxidase [K02275; EC 7.1.1.9]
Tgr7_3007: cytochrome c oxidase, subunit III [K02276; EC 7.1.1.9]
Tgr7_0763: Peptidoglycan glycosyltransferase [K03587; EC 3.4.16.4]
Tgr7_1815: monofunctional biosynthetic peptidoglycan transglycosylase [K03814; EC 2.4.99.28]
Tgr7_1407: penicillin-binding protein 1B [K05365; EC 2.4.99.28, 3.4.16.4]
Tgr7_3022: Peptidoglycan glycosyltransferase [K05366; EC 2.4.99.28, 3.4.16.4]
Tgr7_2711: Peptidoglycan glycosyltransferase [K05515; EC 3.4.16.4]
Tgr7_2707: Serine-type D-Ala-D-Ala carboxypeptidase [K07258; EC 3.4.16.4]
Tgr7_1575: Serine-type D-Ala-D-Ala carboxypeptidase [K07259; EC 3.4.16.4, 3.4.21.-]

Modules complete in this genome:
Lysine biosynthesis, DAP dehydrogenase pathway, aspartate => lysine (M00526)
Valine/isoleucine biosynthesis, pyruvate => valine / 2-oxobutanoate => isoleucine (M00019)
Shikimate pathway, phosphoenolpyruvate + erythrose-4P => chorismate (M00022)
Tryptophan biosynthesis, chorismate => tryptophan (M00023)
Riboflavin biosynthesis, plants and bacteria, GTP => riboflavin/FMN/FAD (M00125)
Tetrahydrofolate biosynthesis, GTP => THF (M00126)
Histidine biosynthesis, PRPP => histidine (M00026)
Ornithine biosynthesis, glutamate => ornithine (M00028)
De novo purine biosynthesis, PRPP + glutamine => IMP (M00048)
Adenine ribonucleotide biosynthesis, IMP => ADP,ATP (M00049)
Guanine ribonucleotide biosynthesis, IMP => GDP,GTP (M00050)
Pyrimidine ribonucleotide biosynthesis, UMP => UDP/UTP,CDP/CTP (M00052)
Cytochrome c oxidase, cbb3-type (M00156)
Deoxyribonucleotide biosynthesis, ADP/GDP/CDP/UDP => dATP/dGTP/dCTP/dUTP (M00053)
beta-Oxidation, acyl-CoA synthesis (M00086)
CMP-KDO biosynthesis, ribulose-5P => CMP-KDO (M00063)
NADH:quinone oxidoreductase, prokaryotes (M00144)
Succinate dehydrogenase, prokaryotes (M00149)
Citrate cycle, first carbon oxidation, oxaloacetate => 2-oxoglutarate (M00010)
Citrate cycle, second carbon oxidation, 2-oxoglutarate => oxaloacetate (M00011)
Glyoxylate cycle (M00012)
Glycolysis, core module involving three-carbon compounds (M00002)
Pentose phosphate pathway (Pentose phosphate cycle) (M00004)
PRPP biosynthesis, ribose-5P => PRPP (M00005)
Pentose phosphate pathway, oxidative phase, glucose-6P => ribulose-5P (M00006)
Glycolysis (Embden-Meyerhof pathway), glucose => pyruvate (M00001)
NAD biosynthesis, aspartate => quinolinate => NAD (M00115)
Ubiquinone biosynthesis, prokaryotes, chorismate (+ polyprenyl-PP) => ubiquinol (M00117)
Glutathione biosynthesis, glutamate => glutathione (M00118)
Pentose phosphate pathway, non-oxidative phase, fructose-6P => ribose-5P (M00007)
Citrate cycle (TCA cycle, Krebs cycle) (M00009)
Proline biosynthesis, glutamate => proline (M00015)
Lysine biosynthesis, succinyl-DAP pathway, aspartate => lysine (M00016)
Threonine biosynthesis, aspartate => homoserine => threonine (M00018)
Coenzyme A biosynthesis, pantothenate => CoA (M00120)
Heme biosynthesis, plants and bacteria, glutamate => heme (M00121)
Biotin biosynthesis, pimeloyl-ACP/CoA => biotin (M00123)
Cytochrome bc1 complex respiratory unit (M00151)
Cytochrome c oxidase, prokaryotes (M00155)
UDP-Glc biosynthesis, Glc => UDP-Glc (M00549)
Glycine cleavage system (M00621)
Sulfur oxidation, SOX system, thiosulfate => sulfate (M00595)
Isoleucine biosynthesis, threonine => 2-oxobutanoate => isoleucine (M00570)
Pimeloyl-ACP biosynthesis, BioC-BioH pathway, malonyl-ACP => pimeloyl-ACP (M00572)
F-type ATPase, prokaryotes and chloroplasts (M00157)
Leucine biosynthesis, 2-oxoisovalerate => 2-oxoisocaproate (M00432)
Fatty acid biosynthesis, initiation (M00082)
Fatty acid biosynthesis, elongation (M00083)
Dissimilatory sulfate reduction, sulfate => H2S (M00596)
CAM (Crassulacean acid metabolism), dark (M00168)
Pyruvate oxidation, pyruvate => acetyl-CoA (M00307)
Phosphatidylethanolamine (PE) biosynthesis, PA => PS => PE (M00093)
Reductive pentose phosphate cycle (Calvin cycle) (M00165)
Arginine biosynthesis, ornithine => arginine (M00844)
Siroheme biosynthesis, glutamyl-tRNA => siroheme (M00846)
dTDP-L-Rha biosynthesis, Glc-1P => dTDP-L-Rha (M00793)
Glycogen biosynthesis, glucose-1P => glycogen/starch (M00854)
Lipoic acid biosynthesis, plants and bacteria, octanoyl-ACP => dihydrolipoyl-E2/H (M00881)
Molybdenum cofactor biosynthesis, GTP => molybdenum cofactor (M00880)
Pyrimidine deoxyribonucleotide biosynthesis, UDP => dTTP (M00938)
UDP-GlcNAc biosynthesis, prokaryotes, Fru-6P => UDP-GlcNAc (M00909)
UDP-MurNAc biosynthesis, Fru-6P => UDP-MurNAc (M00995)
GDP-L-Fuc biosynthesis, GDP-Man => GDP-L-Fuc (M01016)
PreQ1 biosynthesis, GTP => 7-Aminomethyl-7-deazaguanine (M00988)
UDP-GlcA/GalA biosynthesis, UDP-Glc => UDP-GlcA => UDP-GalA (M00999)
UDP-MurNAc biosynthesis, anhMurNAc => UDP-MurNAc (M00996)
Sulfide oxidation, sulfide => sulfur (M00985)
Methylcitrate cycle (M00982)
GDP-Man biosynthesis, Fru-6P => GDP-Man (M01000)
